One subsystem of AGORA2 Cutibacterium acnes HL056PA1, a genome-scale metabolic model of Cutibacterium acnes HL056PA1, version 2.01: 51 reactions and 26 genes.

1. R07384
   CMP + 2 H+ + Plasmenylethanolamine <-> 1-Alkenyl-2-acylglycerol + CDP-ethanolamine(1-)  (cytosol)
   Genes: HMPREF9617_RS06970 or WP_002520392.1

2. CDP-glycerol polyglycerophosphate glycerophosphotransferase
   N-Acetyl-beta-D-mannosaminyl-1,4-N-acetyl-D- glucosaminyldiphosphoundecaprenol + 45 CDPglycerol <-> 45 CMP + 45 H+ + Prenol-45n teichoic acid  (cytosol)

3. D-alanine-polyphosphoribitol ligase
   45 D-alanine + 45 ATP + Prenol-45n teichoic acid -> 45 AMP + 45 H2O + 45 Diphosphate + Prenol-45n teichoic acid-alanine substituted  (cytosol)

4. Teichoic acid D-alanine substituted export
   Peptidoglycan polymer (n-1 subunits) + Prenol-45n teichoic acid-alanine substituted <-> glycerol teichoic acid (n=45), linked, D-ala substituted + Undecaprenyl phosphate  (cytosol)

5. UDP-N-acetylglucosamine:undecaprenylphosphate N-acetylglucosamine -1-phosphate transferase, EC 2.7.8.33
   UDP-N-acetyl-alpha-D-glucosamine(2-) + Undecaprenyl phosphate -> UMP + Undecaprenyl diphospho N-acetyl-glucosamine  (cytosol)
   Genes: HMPREF9617_RS04625

6. Minor teichoic acid synthesis (n=30)
   H2O + 30 UDP-N-acetyl-D-galactosamine(2-) + 30 UDPglucose <-> minor teichoic acid (acetylgalactosamine glucose phosphate, n=30) + 30 UDP + 30 UMP  (cytosol)

7. phospho-N-acetylmuramoyl-pentapeptide-transferase (gamma-glutamate), EC 2.7.8.13
   UDP-N-acetylmuramoyl-L-alanyl-gamma-D-glutamyl-L-lysyl-D-alanyl-D-alanine + Undecaprenyl phosphate -> Undecaprenyl-diphospho-N-acetylmuramoyl-L-alanyl-gamma-D-glutamyl-L-lysyl-D-alanyl-D-alanine + UMP  (cytosol)
   Genes: HMPREF9617_RS06970 or WP_002520392.1

8. UDP-N-acetylglucosamine-N-acetylmuramyl-(pentapeptide)pyrophosphoryl-undecaprenol N-acetylglucosamine transferase, EC 2.4.1.227
   Undecaprenyl-diphospho-N-acetylmuramoyl-L-alanyl-gamma-D-glutamyl-L-lysyl-D-alanyl-D-alanine + UDP-N-acetyl-alpha-D-glucosamine(2-) -> H+ + Undecaprenyl-diphospho-N-acetylmuramoyl-(N-acetylglucosamine)-L-alanyl-gamma-D-glutamyl-L-lysyl-D-alanyl-D-alanine + UDP  (cytosol)
   Genes: (HMPREF9617_RS06955 or WP_002520393.1) or WP_002520505.1

9. glutamine synthetase (uaaGgla), EC 6.3.1.2
   ATP + Ammonium + Undecaprenyl-diphospho-N-acetylmuramoyl-(N-acetylglucosamine)-L-alanyl-gamma-D-glutamyl-L-lysyl-D-alanyl-D-alanine -> ADP + H+ + phosphate + Undecaprenyl-diphospho-N-acetylmuramoyl-(N-acetylglucosamine)-L-alanyl-D-isoglutaminyl-L-lysyl-D-alanyl-D-alanine  (cytosol)
   Genes: HMPREF9617_RS03510 or HMPREF9617_RS03475

10. phospho-N-acetylmuramoyl-pentapeptide-transferase (meso-2,6-diaminopimelate), EC 2.7.8.13
   Undecaprenyl phosphate + UDP-N-acetylmuramoyl-L-alanyl-D-glutamyl-meso-2,6-diaminopimeloyl-D-alanyl-D-alanine -> Undecaprenyl-diphospho-N-acetylmuramoyl-L-alanyl-D-glutamyl-meso-2,6-diaminopimeloyl-D-alanyl-D-alanine + UMP  (cytosol)
   Genes: HMPREF9617_RS06970 or WP_002520392.1

11. UDP-N-acetylglucosamine-N-acetylmuramyl-(pentapeptide)pyrophosphoryl-undecaprenol N-acetylglucosamine transferase, EC 2.4.1.227
   UDP-N-acetyl-alpha-D-glucosamine(2-) + Undecaprenyl-diphospho-N-acetylmuramoyl-L-alanyl-D-glutamyl-meso-2,6-diaminopimeloyl-D-alanyl-D-alanine -> H+ + Undecaprenyl-diphospho-N-acetylmuramoyl-(N-acetylglucosamine)-L-ala-D-glu-meso-2,6-diaminopimeloyl-D-ala-D-ala + UDP  (cytosol)
   Genes: (WP_002520393.1 or HMPREF9617_RS06955) or WP_002520505.1

12. glutamine synthetase (uaagmda), EC 6.3.1.2
   ATP + Ammonium + Undecaprenyl-diphospho-N-acetylmuramoyl-(N-acetylglucosamine)-L-ala-D-glu-meso-2,6-diaminopimeloyl-D-ala-D-ala -> ADP + H+ + phosphate + Undecaprenyl-diphospho-N-acetylmuramoyl-(N-acetylglucosamine)-L-alanyl-D-glutaminyl-meso-2,6-diaminopimeloyl-D-alanyl-D-alanine  (cytosol)
   Genes: HMPREF9617_RS03475 or HMPREF9617_RS03510

13. Peptidoglycan subunit synthesis
   Peptidoglycan polymer (n-1 subunits) + H+ + Undecaprenyl-diphospho-N-acetylmuramoyl-(N-acetylglucosamine)-L-ala-D-glu-meso-2,6-diaminopimeloyl-D-ala-D-ala -> Peptidoglycan polymer (n subunits) + CO2 + Undecaprenyl diphosphate  (cytosol)
   Genes: HMPREF9617_RS01090 or HMPREF9617_RS04270

14. undecaprenyl-diphosphatase, EC 3.6.1.27
   H2O + Undecaprenyl diphosphate -> H+ + phosphate + Undecaprenyl phosphate  (cytosol)
   Genes: WP_002516473.1 or HMPREF9617_RS07430

15. Teichoic acid glucose substituted export
   Peptidoglycan polymer (n-1 subunits) + Prenol-45n teichoic acid-glucose substituted <-> glycerol teichoic acid (n=45), linked, glucose substituted + Undecaprenyl phosphate  (cytosol)

16. Teichoic acid unsubstituted export
   Peptidoglycan polymer (n-1 subunits) + Prenol-45n teichoic acid <-> glycerol teichoic acid (n=45), linked, unsubstituted + Undecaprenyl phosphate  (cytosol)

17. Polyglycerol-phosphate alpha-glucosyltransferase
   Prenol-45n teichoic acid + 45 UDPglucose <-> 45 H+ + Prenol-45n teichoic acid-glucose substituted + 45 UDP  (cytosol)

18. Ethanolamine ammonia-lyase, EC 4.3.1.7
   Ethanolamine -> Acetaldehyde + Ammonium  (cytosol)
   Genes: WP_002519663.1 or HMPREF9617_RS00345

19. glucosamine-1-phosphate N-acetyltransferase, EC 2.3.1.157
   Acetyl-CoA + D-Glucosamine 1-phosphate -> N-Acetyl-D-glucosamine 1-phosphate + CoA + H+  (cytosol)
   Genes: 765119.3.1084_5_4.peg or 765119.3.335_5_4.peg

20. glutamine synthetase (uaaAgld), EC 6.3.1.2
   ATP + Ammonium + Undecaprenyl-diphospho-N-acetylmuramoyl-(N-acetylglucosamine)-L-alanyl-D-glutamyl-L-lysyl-D-alanyl-D-alanine -> ADP + H+ + phosphate + Undecaprenyl-diphospho-N-acetylmuramoyl-(N-acetylglucosamine)-L-alanyl-D-glutaminyl-L-lysyl-D-alanyl-D-alanine  (cytosol)
   Genes: HMPREF9617_RS03475 or HMPREF9617_RS03510

21. isoheptadecanoyl-UDP-glucosyltransferase (monoglucosyl)
   1,2-Diisoheptadecanoyl-sn-glycerol + UDPglucose <-> H+ + Monoglucosyl-1,2 diisoheptadecanoylglycerol + UDP  (cytosol)

22. isoheptadecanoyl-UDP-glucosyltransferase (diglucosyl)
   Monoglucosyl-1,2 diisoheptadecanoylglycerol + UDPglucose <-> Diglucosyl-1,2 diisoheptadecanoylglycerol + H+ + UDP  (cytosol)

23. isoheptadecanoyl-lipoteichoic acid synthesis (n=24), linked, unsubstituted, EC 2.7.8.12
   24 CDPglycerol + Diglucosyl-1,2 diisoheptadecanoylglycerol <-> 24 CMP + 24 H+ + Isoheptadecanoyllipoteichoic acid (n=24), linked, unsubstituted  (cytosol)

24. Isoheptadecanoyl-lipoteichoic acid synthesis n=24 linked glucose substituted
   Isoheptadecanoyllipoteichoic acid (n=24), linked, unsubstituted + 24 UDPglucose <-> 24 H+ + Isoheptadecanoyllipoteichoic acid (n=24), linked, glucose substituted + 24 UDP  (cytosol)

25. Isoheptadecanoyl-lipoteichoic acid synthesis n=24 unlinked D-alanine substituted
   24 D-alanine + 24 ATP + Isoheptadecanoyllipoteichoic acid (n=24), linked, unsubstituted -> 24 AMP + 24 H2O + Isoheptadecanoyllipoteichoic acid (n=24), linked, D-alanine substituted + 24 Diphosphate  (cytosol)

26. isoheptadecanoyl-lipoteichoic acid synthesis (n=24), linked, N-acetylglucosamine substituted, EC 2.7.8.-
   Isoheptadecanoyllipoteichoic acid (n=24), linked, unsubstituted + 24 UDP-N-acetyl-alpha-D-glucosamine(2-) <-> 24 H+ + Isoheptadecanoyllipoteichoic acid (n=24), linked, N-acetyl-D-glucosamine + 24 UDP  (cytosol)
   Genes: HMPREF9617_RS04625

27. phosphoglucosamine mutase, EC 5.4.2.10
   D-Glucosamine 1-phosphate <-> D-Glucosamine 6-phosphate  (cytosol)
   Genes: 765119.3.2304_3.peg

28. Stearoyl-UDP-glucosyltransferase monoglucosyl
   1,2-Diacyl-sn-glycerol (dioctadecanoyl, n-C18:0) + UDPglucose -> H+ + Monoglucosyl-1,2 distearoylglycerol + UDP  (cytosol)

29. Stearoyl-UDP-glucosyltransferase diglucosyl
   Monoglucosyl-1,2 distearoylglycerol + UDPglucose -> Diglucosyl-1,2 distearoylglycerol + H+ + UDP  (cytosol)

30. stearoyl-lipoteichoic acid synthesis (n=24), linked, unsubstituted, EC 2.7.8.12
   24 CDPglycerol + Diglucosyl-1,2 distearoylglycerol <-> 24 CMP + 24 H+ + Stearoyllipoteichoic acid (n=24), linked, unsubstituted  (cytosol)

31. Stearoyl-lipoteichoic acsd synthesis n=24 linked glucose substituted
   Stearoyllipoteichoic acid (n=24), linked, unsubstituted + 24 UDPglucose <-> 24 H+ + Stearoyllipoteichoic acid (n=24), linked, glucose substituted + 24 UDP  (cytosol)

32. Stearoyl-lipoteichoic acid synthesis n=24 unlinked D-alanine substituted
   24 D-alanine + 24 ATP + Stearoyllipoteichoic acid (n=24), linked, unsubstituted -> 24 AMP + 24 H2O + 24 Diphosphate + Stearoyllipoteichoic acid (n=24), linked, D-alanine substituted  (cytosol)

33. stearoyl-lipoteichoic acid synthesis (n=24), linked, N-acetylglucosamine substituted, EC 2.7.8.-
   Stearoyllipoteichoic acid (n=24), linked, unsubstituted + 24 UDP-N-acetyl-alpha-D-glucosamine(2-) <-> 24 H+ + Stearoyllipoteichoic acid (n=24), linked, N-acetyl-D-glucosamine + 24 UDP  (cytosol)
   Genes: HMPREF9617_RS04625

34. anteisoheptadecanoyl-lipoteichoic acid synthesis (n=24), linked, unsubstituted, EC 2.7.8.12
   24 CDPglycerol + Diglucosyl-1,2 dianteisoheptadecanoylglycerol <-> Anteisoheptadecanoyllipoteichoic acid (n=24), linked, unsubstituted + 24 CMP + 24 H+  (cytosol)

35. Anteisoheptadecanoyl-lipoteichoic acid synthesis n=24 linked glucose substituted
   Anteisoheptadecanoyllipoteichoic acid (n=24), linked, unsubstituted + 24 UDPglucose <-> Anteisoheptadecanoyllipoteichoic acid (n=24), linked, glucose substituted + 24 H+ + 24 UDP  (cytosol)

36. Anteisoheptadecanoyl-lipoteichoic acid synthesis n=24 unlinked D-alanine substituted
   Anteisoheptadecanoyllipoteichoic acid (n=24), linked, unsubstituted + 24 D-alanine + 24 ATP -> Anteisoheptadecanoyllipoteichoic acid (n=24), linked, D-alanine substituted + 24 AMP + 24 H2O + 24 Diphosphate  (cytosol)

37. anteisoheptadecanoyl-lipoteichoic acid synthesis (n=24), linked, N-acetylglucosamine substituted, EC 2.7.8.-
   Anteisoheptadecanoyllipoteichoic acid (n=24), linked, unsubstituted + 24 UDP-N-acetyl-alpha-D-glucosamine(2-) <-> Anteisoheptadecanoyllipoteichoic acid (n=24), linked, N-acetyl-D-glucosamine + 24 H+ + 24 UDP  (cytosol)
   Genes: HMPREF9617_RS04625

38. myristoyl-lipoteichoic acid synthesis (n=24), linked, N-acetylglucosamine substituted, EC 2.7.8.-
   Myristoyllipoteichoic acid (n=24), linked, unsubstituted + 24 UDP-N-acetyl-alpha-D-glucosamine(2-) <-> 24 H+ + Myristoyllipoteichoic acid (n=24), linked, N-acetyl-D-glucosamine + 24 UDP  (cytosol)
   Genes: HMPREF9617_RS04625

39. palmitoyl-lipoteichoic acid synthesis (n=24), linked, N-acetylglucosamine substituted, EC 2.7.8.-
   Palmitoyllipoteichoic acid (n=24), linked, unsubstituted + 24 UDP-N-acetyl-alpha-D-glucosamine(2-) <-> 24 H+ + Palmitoyllipoteichoic acid (n=24), linked, N-acetyl-D-glucosamine + 24 UDP  (cytosol)
   Genes: HMPREF9617_RS04625

40. anteisopentadecanoyl-lipoteichoic acid synthesis (n=24), linked, N-acetylglucosamine substituted, EC 2.7.8.-
   Anteisopentadecanoyllipoteichoic acid (n=24), linked, unsubstituted + 24 UDP-N-acetyl-alpha-D-glucosamine(2-) <-> Anteisopentadecanoyllipoteichoic acid (n=24), linked, N-acetyl-D-glucosamine + 24 H+ + 24 UDP  (cytosol)
   Genes: HMPREF9617_RS04625

41. isotetradecanoyl-lipoteichoic acid synthesis (n=24), linked, N-acetylglucosamine substituted, EC 2.7.8.-
   Isotetradecanoyllipoteichoic acid (n=24), linked, unsubstituted + 24 UDP-N-acetyl-alpha-D-glucosamine(2-) <-> 24 H+ + Isotetradecanoyllipoteichoic acid (n=24), linked, N-acetyl-D-glucosamine + 24 UDP  (cytosol)
   Genes: HMPREF9617_RS04625

42. isopentadecanoyl-lipoteichoic acid synthesis (n=24), linked, N-acetylglucosamine substituted, EC 2.7.8.-
   Isopentadecanoyllipoteichoic acid (n=24), linked, unsubstituted + 24 UDP-N-acetyl-alpha-D-glucosamine(2-) <-> 24 H+ + Isopentadecanoyllipoteichoic acid (n=24), linked, N-acetyl-D-glucosamine + 24 UDP  (cytosol)
   Genes: HMPREF9617_RS04625

43. isohexadecanoyl-lipoteichoic acid synthesis (n=24), linked, N-acetylglucosamine substituted, EC 2.7.8.-
   Isohexadecanoyllipoteichoic acid (n=24), linked, unsubstituted + 24 UDP-N-acetyl-alpha-D-glucosamine(2-) <-> 24 H+ + Isohexadecanoyllipoteichoic acid (n=24), linked, N-acetyl-D-glucosamine + 24 UDP  (cytosol)
   Genes: HMPREF9617_RS04625

44. UDP-N-acetylenolpyruvoylglucosamine reductase, EC 1.1.1.158
   H+ + NADPH + UDP-N-acetyl-3-O-(1-carboxyvinyl)-D-glucosamine -> NADP+ + UDP-N-acetylmuramate  (cytosol)
   Genes: WP_002534073.1 or HMPREF9617_RS04395

45. UDP-N-acetylmuramoyl-L-alanine synthetase, EC 6.3.2.8
   L-alanine + ATP + UDP-N-acetylmuramate -> ADP + H+ + phosphate + UDP-N-acetylmuramoyl-L-alanine  (cytosol)
   Genes: HMPREF9617_RS06950 or WP_002515672.1

46. UDP-N-acetylmuramoyl-L-alanyl-D-glutamate synthetase, EC 6.3.2.9
   ATP + D-Glutamate + UDP-N-acetylmuramoyl-L-alanine -> ADP + H+ + phosphate + UDP-N-acetylmuramoyl-L-alanyl-D-glutamate  (cytosol)
   Genes: HMPREF9617_RS06965

47. UDP-N-acetylmuramoyl-L-alanyl-D-glutamate:L-lysine ligase
   ATP + L-lysine + UDP-N-acetylmuramoyl-L-alanyl-D-glutamate <-> ADP + H+ + phosphate + UDP-N-acetylmuramoyl-L-alanyl-alpha-D-glutamyl-L-lysine  (cytosol)
   Genes: WP_002517401.1 or HMPREF9617_RS09540

48. UDP-N-acetylmuramoyl-L-alanyl-D-glutamyl-meso-2,6-diaminopimelate synthetase, EC 6.3.2.13
   meso-2,6-Diaminoheptanedioate + ATP + UDP-N-acetylmuramoyl-L-alanyl-D-glutamate -> ADP + H+ + phosphate + UDP-N-acetylmuramoyl-L-alanyl-D-gamma-glutamyl-meso-2,6-diaminopimelate  (cytosol)
   Genes: HMPREF9617_RS06980

49. UDP-N-acetylmuramoyl-L-alanyl-D-glutamyl-meso-2,6-diaminopimeloyl-D-alanyl-D-alanine synthetase, EC 6.3.2.15
   D-Alanyl-D-alanine + ATP + UDP-N-acetylmuramoyl-L-alanyl-D-gamma-glutamyl-meso-2,6-diaminopimelate -> ADP + H+ + phosphate + UDP-N-acetylmuramoyl-L-alanyl-D-glutamyl-meso-2,6-diaminopimeloyl-D-alanyl-D-alanine  (cytosol)

50. Undecaprenyl diphosphate synthase, EC 2.5.1.31
   Farnesyl diphosphate + 8 Isopentenyl diphosphate -> 8 Diphosphate + Undecaprenyl diphosphate  (cytosol)

51. URFGTT, EC 2.1.1.-
   2-Octaprenyl-6-methoxy-1,4-benzoquinone + S-Adenosyl-L-methionine -> 2-Octaprenyl-3-methyl-6-methoxy-1,4-benzoquinone + S-Adenosyl-L-homocysteine + H+  (cytosol)
   Genes: 765119.3.1754_13.peg

Subsystem: Cell wall biosynthesis